Alternate carbon metabolism in Saccharomyces cerevisiae S288C
Subsystem of Model Exported from COBRA Toolbox (hongzhonglu/yeast_GEM_multi_omics_analysis), a genome-scale metabolic model of Saccharomyces cerevisiae S288C. It holds 9 reactions and 6 genes.

- D-arabinose + NAD → D-arabinono-1,4-lactone + H+ + NADH in the cytoplasm. D-arabinose 1-dehydrogenase (NAD), encoded by ARA2 [YMR041C].
- D-arabinono-1,4-lactone + oxygen → dehydro-D-arabinono-1,4-lactone + H+ + hydrogen peroxide in the cytoplasm. D-arabinono-1,4-lactone oxidase, encoded by ALO1 [YML086C]. model.S(601,283) curated (PR #222) | rxnDirection curated (PR #227)
- H2O + 2-deoxy-D-glucose 6-phosphate ⇌ phosphate + 2-deoxy-D-glucose in the cytoplasm. 2-Deoxy-D-glucose 6-phosphate phosphohydrolase, encoded by DOG2 [YHR043C] or DOG1 [YHR044C]. added after new annotation (PR #142)
- H2O + 4-nitrophenyl phosphate ⇌ H+ + phosphate + 4-nitrophenol in the cytoplasm. 4-nitrophenyl phosphate phosphohydrolase, encoded by PHO13 [YDL236W]. added after new annotation (PR #142)
- H2O + methyl alpha-D-glucopyranoside ⇌ D-glucose + methanol in the cytoplasm. beta-glucosidase (methyl-alpha-D-glucoside), no gene assigned.
- D-arabinose + H+ + NADPH → NADP(+) + D-arabinitol in the cytoplasm. arabinose reductase (D-arabinose), no gene assigned. added after the Biolog update (PR #149); D-arabinose_C Source
- acetate + H+ + Hydroquinone → H2O + 4-hydroxyphenyl acetate in the cytoplasm. Carboxylic ester hydrolases, no gene assigned. metabolites observed in metabolomics data (PR #156)
- H+ + 3-oxopropanoate → acetaldehyde + CO2 in the cytoplasm. 3-oxopropanoate carboxy-lyase, no gene assigned. metabolites observed in metabolomics data (PR #156)
- ATP + D-ribulose ⇌ ADP + D-ribulose 5-phosphate + H+ in the cytoplasm. D-ribulokinase, encoded by YDR109C. New rxns from databases curation (PR #304)

Genes: ALO1, ARA2, DOG2, DOG1, PHO13, YDR109C